One subsystem of AGORA2 Streptococcus pneumoniae 2009, a genome-scale metabolic model of Streptococcus pneumoniae 2009, version 2.01: 18 reactions and 16 genes.

- 2-Dehydro-3-deoxy-D-gluconate 6-phosphate <-> Glyceraldehyde 3-phosphate + Pyruvate in the cytosol. 2-dehydro-3-deoxy-D-gluconate-6-phosphate (EC 4.1.2.14), encoded by 1239791.3.61_1.peg.
- 2-deoxy-D-ribose 5-phosphate(2-) <-> Acetaldehyde + Glyceraldehyde 3-phosphate in the cytosol. 2-Deoxy-D-ribose-5-phosphate acetaldehyde-lyase (EC 4.1.2.4), encoded by D058_RS20600.
- alpha-D-Ribose 5-phosphate + D-xylulose 5-phosphate(2-) <-> Glyceraldehyde 3-phosphate + Sedoheptulose 7-phosphate in the cytosol. Transketolase (EC 2.2.1.1), encoded by 1239791.3.2096_44.peg or 1239791.3.2097_43.peg or 1239791.3.963_42.peg.
- D-Erythrose 4-phosphate + D-xylulose 5-phosphate(2-) <-> D-Fructose 6-phosphate + Glyceraldehyde 3-phosphate in the cytosol. Transketolase (EC 2.2.1.1), encoded by 1239791.3.2096_44.peg or 1239791.3.2097_43.peg or 1239791.3.963_42.peg.
- ATP + Sedoheptulose 7-phosphate -> ADP + H+ + Sedoheptulose 1,7-bisphosphate in the cytosol. ATPSedoheptulose 7-phosphate 1-phosphotransferase (EC 2.7.1.11), encoded by D058_RS21525.
- Sedoheptulose 1,7-bisphosphate <-> Dihydroxyacetone phosphate + D-Erythrose 4-phosphate in the cytosol. Sedoheptulose 1,7-bisphosphate D-glyceraldehyde-3-phosphate-lyase (EC 4.1.2.13), encoded by D058_RS17135.
- beta-D-glucose 6-phosphate + NADP+ <-> 6-phospho-D-glucono-1,5-lactone + H+ + NADPH in the cytosol. beta-D-Glucose-6-phosphateNADP+ 1-oxoreductase (EC 1.1.1.49), encoded by 1239791.3.245_46.peg.
- 6-phospho-D-glucono-1,5-lactone + H2O -> 6-Phospho-D-gluconate + H+ in the cytosol. 6-Phosphogluconolactonase (EC 3.1.1.31), encoded by 1239791.3.1651_32.peg.
- 6-Phospho-D-gluconate + NADP+ -> CO2 + NADPH + D-ribulose 5-phosphate(2-) in the cytosol. Phosphogluconate Dehydrogenase (EC 1.1.1.351, 1.1.1.44), encoded by 1239791.3.912_18.peg.
- D-ribulose 5-phosphate(2-) <-> D-xylulose 5-phosphate(2-) in the cytosol. Ribulose 5-Phosphate 3-Epimerase (EC 5.1.3.1), encoded by D058_RS14985.
- alpha-D-Ribose 5-phosphate <-> D-ribulose 5-phosphate(2-) in the cytosol. Ribose-5-Phosphate Isomerase (EC 5.3.1.6), encoded by D058_RS20670.
- D-Glucose 6-phosphate + NADP+ -> 6-phospho-D-glucono-1,5-lactone + H+ + NADPH in the cytosol. glucose 6-phosphate dehydrogenase, encoded by 1239791.3.245_46.peg.
- alpha-D-Ribose 1-phosphate <-> alpha-D-Ribose 5-phosphate in the cytosol. Phosphopentomutase (EC 5.4.2.-, 5.4.2.2, 5.4.2.7), encoded by D058_RS20665.
- ATP + alpha-D-Ribose 5-phosphate <-> AMP + H+ + 5-Phospho-alpha-D-ribose 1-diphosphate in the cytosol. Phosphoribosylpyrophosphate Synthetase (EC 2.7.6.1), encoded by D058_RS22365 or D058_RS23040.
- ATP + L-Ribulose -> ADP + H+ + L-Ribulose 5-phosphate in the cytosol. L-ribulokinase (L-ribulose) (EC 2.7.1.16), no gene assigned.
- NAD+ + xylitol <-> H+ + NADH + D-xylulose in the cytosol. Xylitol Dehydrogenase (D-Xyulose-Forming) (EC 1.1.1.9), encoded by D058_RS14515.
- ATP + D-xylulose -> ADP + H+ + D-xylulose 5-phosphate(2-) in the cytosol. Xylulokinase (EC 2.7.1.17), no gene assigned.
- 2-Deoxy-D-ribose 1-phosphate <-> 2-deoxy-D-ribose 5-phosphate(2-) in the cytosol. 2-Deoxy-D-Ribose 1-Phosphate 1, 5-Phosphomutase Ec:5.4.2.7, encoded by D058_RS20665.

Genes: D058_RS20600, 1239791.3.61_1.peg, D058_RS17135, 1239791.3.245_46.peg, 1239791.3.912_18.peg, D058_RS21525, 1239791.3.1651_32.peg, D058_RS20665, D058_RS22365, D058_RS23040, D058_RS14985, D058_RS20670, 1239791.3.2096_44.peg, 1239791.3.2097_43.peg, 1239791.3.963_42.peg, D058_RS14515

Subsystem: Pentose phosphate pathway